Lysine degradation - Serratia sp. FS14
KEGG pathway serf00310
Organism: Serratia sp. FS14 (Prokaryotes > Bacteria > Enterobacteria > Serratia)
Projected from a reference pathway through KEGG orthologs, so not all of it need apply to this organism.
Class: Metabolism > Amino acid metabolism

Lysine degradation, bacteria, L-lysine => succinate (module M00956, partly present)
(1) L-Lysine => Cadaverine. L-Lysine <=> Cadaverine + CO2 (R00462, EC 4.1.1.18). Catalysed by lysine decarboxylase: L085_09230, L085_09250.
(2) Cadaverine => 5-Aminopentanal. Reaction R12214. No gene is listed for this step.
(3) 5-Aminopentanal => 5-Aminopentanoate. 5-Aminopentanal + NAD+ + H2O <=> 5-Aminopentanoate + NADH + H+ (R12215, EC 1.2.1.19). Catalysed by aminobutyraldehyde dehydrogenase: L085_09875, L085_09900.
(4) 5-Aminopentanoate <=> 5-Oxopentanoate. Reaction R02274. No gene is listed for this step.
(5) 5-Oxopentanoate <=> Glutarate. 5-Oxopentanoate + NAD+ + H2O <=> Glutarate + NADH + H+ (R02401, EC 1.2.1.20). Catalysed by succinate-semialdehyde dehydrogenase / glutarate-semialdehyde dehydrogenase: L085_06870, L085_08230, L085_13055, L085_16090.
(6) Glutarate + 2-Oxoglutarate => (S)-2-Hydroxyglutarate + Succinate. Reaction R12216. No gene is listed for this step.
(7) (S)-2-Hydroxyglutarate => 2-Oxoglutarate. (S)-2-Hydroxyglutarate + Quinone <=> 2-Oxoglutarate + Hydroquinone (R12217, EC 1.1.5.13). Catalysed by (S)-2-hydroxyglutarate dehydrogenase: L085_18880.

Further reactions
  Crotonoyl-CoA => (S)-3-Hydroxybutanoyl-CoA. (S)-3-Hydroxybutanoyl-CoA <=> Crotonoyl-CoA + H2O (R03026, EC 4.2.1.17). Catalysed by enoyl-CoA hydratase: L085_13135; 3-hydroxyacyl-CoA dehydrogenase / enoyl-CoA hydratase / 3-hydroxybutyryl-CoA epimerase: fadJ (L085_11255); 3-hydroxyacyl-CoA dehydrogenase / enoyl-CoA hydratase / 3-hydroxybutyryl-CoA epimerase / enoyl-CoA isomerase: fadB (L085_05690).
  (S)-3-Hydroxybutanoyl-CoA <=> Acetoacetyl-CoA. (S)-3-Hydroxybutanoyl-CoA + NAD+ <=> Acetoacetyl-CoA + NADH + H+ (R01975, EC 1.1.1.35). Catalysed by 3-hydroxyacyl-CoA dehydrogenase / enoyl-CoA hydratase / 3-hydroxybutyryl-CoA epimerase: fadJ; 3-hydroxyacyl-CoA dehydrogenase / enoyl-CoA hydratase / 3-hydroxybutyryl-CoA epimerase / enoyl-CoA isomerase: fadB.
  Acetoacetyl-CoA => Acetyl-CoA. 2 Acetyl-CoA <=> CoA + Acetoacetyl-CoA (R00238, EC 2.3.1.9). Catalysed by acetyl-CoA C-acetyltransferase: L085_01405.
  L-Lysine <=> D-Lysine (R00460, EC 5.1.1.10). Catalysed by amino-acid racemase: L085_11035.
  Delta1-Piperideine-2-carboxylate => L-Pipecolate. L-Pipecolate + NADP+ <=> Delta1-Piperideine-2-carboxylate + NADPH + H+ (R02203, EC 1.5.1.21). Catalysed by delta1-piperideine-2-carboxylate reductase: L085_19550.
  2-Oxoadipate => (R)-2-Hydroxyglutarate. 2-Oxoadipate + Oxygen <=> (R)-2-Hydroxyglutarate + CO2 (R13011, EC 1.13.11.93). Catalysed by 2-oxoadipate dioxygenase/decarboxylase: L085_19995.
  (R)-2-Hydroxyglutarate <=> 2-Oxoglutarate (R13036, EC 1.1.-.-). Catalysed by (R)-2-hydroxyglutarate dehydrogenase: L085_17740.
  [Dihydrolipoyllysine-residue succinyltransferase] S-glutaryldihydrolipoyllysine => Glutaryl-CoA. Glutaryl-CoA + Enzyme N6-(dihydrolipoyl)lysine <=> CoA + [Dihydrolipoyllysine-residue succinyltransferase] S-glutaryldihydrolipoyllysine (R02571, EC 2.3.1.61). Catalysed by 2-oxoglutarate dehydrogenase E2 component (dihydrolipoamide succinyltransferase): L085_22285.
  Enzyme N6-(dihydrolipoyl)lysine => Enzyme N6-(lipoyl)lysine. Enzyme N6-(dihydrolipoyl)lysine + NAD+ <=> Enzyme N6-(lipoyl)lysine + NADH + H+ (R07618, EC 1.8.1.4). Catalysed by dihydrolipoyl dehydrogenase: L085_03805, L085_07935.

Compounds on the reference map, across all species
Acetyl-CoA; 2-Oxoglutarate; Glycine; Succinate; L-Lysine; Thiamin diphosphate; Butanoyl-CoA; Acetoacetate; 2-Oxoadipate; Acetoacetyl-CoA; L-Pipecolate; 5-Aminopentanoate; N6-(L-1,3-Dicarboxypropyl)-L-lysine; (S)-2,3,4,5-Tetrahydropyridine-2-carboxylate; Carnitine; Glutarate; Glutaryl-CoA; D-Lysine; Crotonoyl-CoA; L-2-Aminoadipate; 5-Aminopentanamide; (R)-2-Hydroxyglutarate; (3S)-3,6-Diaminohexanoate; (S)-3-Hydroxybutanoyl-CoA; 4-Trimethylammoniobutanal; 4-Trimethylammoniobutanoate; (3S,5S)-3,5-Diaminohexanoate; Procollagen 5-hydroxy-L-lysine; (3S)-3-Hydroxy-N6,N6,N6-trimethyl-L-lysine; Cadaverine; Protein lysine; N6-Acetyl-L-lysine; 5-Acetamidopentanoate; (S)-2-Hydroxyglutarate; 6-Amino-2-oxohexanoate; 5-Oxopentanoate; 5-Phosphooxy-L-lysine; (S)-5-Amino-3-oxohexanoic acid; N6,N6,N6-Trimethyl-L-lysine; D-Lysopine; L-2-Aminoadipate 6-semialdehyde; Delta1-Piperideine-2-carboxylate; 5-(D-Galactosyloxy)-L-lysine-procollagen; (2R,5S)-2,5-Diaminohexanoate; L-3-Aminobutyryl-CoA; Protein N6-methyl-L-lysine; Protein N6,N6-dimethyl-L-lysine; Protein N6,N6,N6-trimethyl-L-lysine; 6-Acetamido-2-oxohexanoate; 2-Amino-5-oxohexanoate; [Dihydrolipoyllysine-residue succinyltransferase] S-glutaryldihydrolipoyllysine; 5-Aminopentanal; Enzyme N6-(lipoyl)lysine; Enzyme N6-(dihydrolipoyl)lysine; L-Hydroxylysine; 4-Carboxy-1-hydroxybutyryl-ThPP

Related pathways
  Citrate cycle (TCA cycle); Lysine biosynthesis; Biotin metabolism
